BiGGr 562_50520: Glycerophospholipid Metabolism (part 1 of 2)
Organism: Escherichia coli (genome 562.50520)
246 reactions and 26 genes.
The model file names no subsystems; reactions are grouped by the subsystem or pathway that their identifiers have in BiGG, VMH, KEGG or MetaCyc, so a group may be only a fragment of its pathway.

reaction | equation | compartment | EC | gene rule | PMID
GPDDA1: Glycerophosphodiester phosphodiesterase (Glycerophosphocholine) | choline alfoscerate + H2O => choline + sn-glycerol 3-phosphate(2-) + hydron | cytosol | 3.1.4.2, 3.1.4.46 | IGLLOCOK_03111 | -
__Ecoli_panGEMs__PGSA180: Phosphatidylglycerol synthase (n-C18:0) | CDP-1,2-dioctadecanoylglycerol + sn-glycerol 3-phosphate(2-) => Phosphatidylglycerophosphate (dioctadecanoyl, n-C18:0) + cytidine 5'-monophosphate(2-) + hydron | cytosol | - | IGLLOCOK_01484 | -
__Ecoli_panGEMs__PGPP180: Phosphatidylglycerol phosphate phosphatase (n-C18:0) | Phosphatidylglycerophosphate (dioctadecanoyl, n-C18:0) + H2O => Phosphatidylglycerol (dioctadecanoyl, n-C18:0) + phosphate | cytosol | - | IGLLOCOK_04588 or IGLLOCOK_00776 | -
__Ecoli_panGEMs__LPLIPAL2ATG180: Lysophospholipase L2 (acyltransferase, 2-acyl-glycerophosphoglycerol, n-C18:0) | 2-Acyl-sn-glycero-3-phosphoglycerol (n-C18:0) + Phosphatidylglycerol (dioctadecanoyl, n-C18:0) => Acyl phosphatidylglycerol (n-C18:0) + sn-glycero-3-phosphoglycerol(1-) | cytosol | - | IGLLOCOK_03526 | -
GPDDA4: Glycerophosphodiester phosphodiesterase (Glycerophosphoglycerol) | sn-glycero-3-phosphoglycerol(1-) + H2O => sn-glycerol 3-phosphate(2-) + glycerol + hydron | cytosol | 3.1.4.46 | IGLLOCOK_03111 | -
__Ecoli_panGEMs__G3PAT141: Glycerol-3-phosphate acyltransferase (C14:1) | Cis-tetradec-7-enoyl-[acyl-carrier protein] (n-C14:1) + sn-glycerol 3-phosphate(2-) => 1-tetradec-7-enoyl-sn-glycerol 3-phosphate + Acyl carrier protein | cytosol | - | IGLLOCOK_00537 and IGLLOCOK_03772 | -
__Ecoli_panGEMs__AGPAT141: 1-tetradec-7-enoyl-sn-glycerol 3-phosphate O-acyltransferase (n-C14:1) | 1-tetradec-7-enoyl-sn-glycerol 3-phosphate + Cis-tetradec-7-enoyl-[acyl-carrier protein] (n-C14:1) => Acyl carrier protein + 1,2-ditetradec-7-enoyl-sn-glycerol 3-phosphate | cytosol | - | IGLLOCOK_02714 | -
__Ecoli_panGEMs__DASYN141: CDP-diacylglycerol synthetase (n-C14:1) | 1,2-ditetradec-7-enoyl-sn-glycerol 3-phosphate + CTP(4-) + hydron => CDP-1,2-ditetradec-7-enoylglycerol + diphosphate(3-) | cytosol | - | IGLLOCOK_04347 | -
__Ecoli_panGEMs__CDAPPA141: CDP-Diacylglycerol pyrophostatase (n-C14:1) | CDP-1,2-ditetradec-7-enoylglycerol + H2O => 1,2-ditetradec-7-enoyl-sn-glycerol 3-phosphate + cytidine 5'-monophosphate(2-) + 2 hydron | cytosol | - | IGLLOCOK_03635 | -
__Ecoli_panGEMs__PAPA141: Phosphatidate phosphatase (n-C14:1) | 1,2-ditetradec-7-enoyl-sn-glycerol 3-phosphate + H2O => 1,2-di-(7Z-tetradecenoyl)-sn-glycerol + phosphate | cytosol | - | IGLLOCOK_00776 | -
__Ecoli_panGEMs__DAGK141: Diacylglycerol kinase (n-C14:1) | 1,2-di-(7Z-tetradecenoyl)-sn-glycerol + ATP(4-) => 1,2-ditetradec-7-enoyl-sn-glycerol 3-phosphate + ADP(3-) + hydron | cytosol | - | IGLLOCOK_03773 | -
DASYN160: CDP-diacylglycerol synthetase (n-C16:0) | CTP(4-) + hydron + 1,2-dihexadecanoyl-sn-glycerol-3-phosphate(2-) => CDP-dipalmitoyl-sn-glycerol(2-) + diphosphate(3-) | cytosol | 2.7.7.41 | IGLLOCOK_04347 | -
CDAPPA160: CDP-Diacylglycerol pyrophostatase (n-C16:0) | CDP-dipalmitoyl-sn-glycerol(2-) + H2O => cytidine 5'-monophosphate(2-) + 2 hydron + 1,2-dihexadecanoyl-sn-glycerol-3-phosphate(2-) | cytosol | 3.6.1.26 | IGLLOCOK_03635 | -
__Ecoli_panGEMs__DASYN161: CDP-diacylglycerol synthetase (n-C16:1) | 1,2-dihexadec-9-enoyl-sn-glycerol 3-phosphate + CTP(4-) + hydron => CDP-1,2-dihexadec-9-enoylglycerol + diphosphate(3-) | cytosol | - | IGLLOCOK_04347 | -
__Ecoli_panGEMs__CDAPPA161: CDP-Diacylglycerol pyrophostatase (n-C16:1) | CDP-1,2-dihexadec-9-enoylglycerol + H2O => 1,2-dihexadec-9-enoyl-sn-glycerol 3-phosphate + cytidine 5'-monophosphate(2-) + 2 hydron | cytosol | - | IGLLOCOK_03635 | -
__Ecoli_panGEMs__PAPA161: Phosphatidate phosphatase (n-C16:1) | 1,2-dihexadec-9-enoyl-sn-glycerol 3-phosphate + H2O => 1,2-di-palmitoleoyl-2-sn-glycerol + phosphate | cytosol | - | IGLLOCOK_00776 | -
__Ecoli_panGEMs__DAGK161: Diacylglycerol kinase (n-C16:1) | 1,2-di-palmitoleoyl-2-sn-glycerol + ATP(4-) => 1,2-dihexadec-9-enoyl-sn-glycerol 3-phosphate + ADP(3-) + hydron | cytosol | - | IGLLOCOK_03773 | -
__Ecoli_panGEMs__DASYN181: CDP-diacylglycerol synthetase (n-C18:1) | 1,2-dioctadec-11-enoyl-sn-glycerol 3-phosphate + CTP(4-) + hydron => CDP-1,2-dioctadec-11-enoylglycerol + diphosphate(3-) | cytosol | - | IGLLOCOK_04347 | -
__Ecoli_panGEMs__CDAPPA181: CDP-Diacylglycerol pyrophostatase (n-C18:1) | CDP-1,2-dioctadec-11-enoylglycerol + H2O => 1,2-dioctadec-11-enoyl-sn-glycerol 3-phosphate + cytidine 5'-monophosphate(2-) + 2 hydron | cytosol | - | IGLLOCOK_03635 | -
__Ecoli_panGEMs__PAPA181: Phosphatidate phosphatase (n-C18:1) | 1,2-dioctadec-11-enoyl-sn-glycerol 3-phosphate + H2O => 1,2-di-[(11Z)-octadecenoyl]glycerol + phosphate | cytosol | - | IGLLOCOK_00776 | -
__Ecoli_panGEMs__DAGK181: Diacylglycerol kinase (n-C18:1) | 1,2-di-[(11Z)-octadecenoyl]glycerol + ATP(4-) => 1,2-dioctadec-11-enoyl-sn-glycerol 3-phosphate + ADP(3-) + hydron | cytosol | - | IGLLOCOK_03773 | -
__Ecoli_panGEMs__DASYN140: CDP-diacylglycerol synthetase (n-C14:0) | CTP(4-) + hydron + 1,2-dimyrsitoylphosphatidate(2-) => CDP-1,2-ditetradecanoylglycerol + diphosphate(3-) | cytosol | - | IGLLOCOK_04347 | -
__Ecoli_panGEMs__PSSA140: Phosphatidylserine syntase (n-C14:0) | CDP-1,2-ditetradecanoylglycerol + L-serine => Phosphatidylserine (ditetradecanoyl, n-C14:0) + cytidine 5'-monophosphate(2-) + hydron | cytosol | - | IGLLOCOK_02209 | -
__Ecoli_panGEMs__PSD140: Phosphatidylserine decarboxylase (n-C14:0) | Phosphatidylserine (ditetradecanoyl, n-C14:0) + hydron => Phosphatidylethanolamine (ditetradecanoyl, n-C14:0) + CO2 | cytosol | - | IGLLOCOK_03891 | -
__Ecoli_panGEMs__DASYN180: CDP-diacylglycerol synthetase (n-C18:0) | 1,2-dioctadecanoyl-sn-glycerol 3-phosphate + CTP(4-) + hydron => CDP-1,2-dioctadecanoylglycerol + diphosphate(3-) | cytosol | - | IGLLOCOK_04347 | -
__Ecoli_panGEMs__PSSA180: Phosphatidylserine syntase (n-C18:0) | CDP-1,2-dioctadecanoylglycerol + L-serine => Phosphatidylserine (dioctadecanoyl, n-C18:0) + cytidine 5'-monophosphate(2-) + hydron | cytosol | - | IGLLOCOK_02209 | -
__Ecoli_panGEMs__PSD180: Phosphatidylserine decarboxylase (n-C18:0) | Phosphatidylserine (dioctadecanoyl, n-C18:0) + hydron => CO2 + 1,2-distearoylphosphatidylethanolamine zwitterion | cytosol | - | IGLLOCOK_03891 | -
ALR4x: aldose reductase (acetol) | hydroxyacetone + hydron + NADH(2-) => (R)-propane-1,2-diol + NAD(1-) | cytosol | - | IGLLOCOK_03668 | -
__Ecoli_panGEMs__PSD160: Phosphatidylserine decarboxylase (n-C16:0) | Phosphatidylserine (dihexadecanoyl, n-C16:0) + hydron => CO2 + 1,2-dihexadecanoyl-sn-glycero-3-phosphoethanolamine zwitterion | cytosol | - | IGLLOCOK_03891 | -
__Ecoli_panGEMs__PSD161: Phosphatidylserine decarboxylase (n-C16:1) | Phosphatidylserine (dihexadec-9-enoyl, n-C16:1) + hydron => Phosphatidylethanolamine (dihexadec-9enoyl, n-C16:1) + CO2 | cytosol | - | IGLLOCOK_03891 | -
__Ecoli_panGEMs__CFAS160E: Cyclopropane fatty acid synthase (Phosphatidylethanolamine, n-C16:0) | Phosphatidylethanolamine (dihexadec-9enoyl, n-C16:1) + 2 (S)-S-adenosyl-L-methionine => Cyclopropane phosphatidylethanolamine (dihexadec-9,10-cyclo-anoyl, n-C16:0 cyclo) + 2 S-adenosyl-L-homocysteine zwitterion + 2 hydron | cytosol | - | IGLLOCOK_01238 | -
__Ecoli_panGEMs__PSD141: Phosphatidylserine decarboxylase (n-C14:1) | Phosphatidylserine (ditetradec-7-enoyl, n-C14:1) + hydron => Phosphatidylethanolamine (ditetradec-7-enoyl, n-C14:1) + CO2 | cytosol | - | IGLLOCOK_03891 | -
__Ecoli_panGEMs__PSD120: Phosphatidylserine decarboxylase (n-C12:0) | Phosphatidylserine (didodecanoyl, n-C12:0) + hydron => Phosphatidylethanolamine (didodecanoyl, n-C12:0) + CO2 | cytosol | - | IGLLOCOK_03891 | -
__Ecoli_panGEMs__DASYN120: CDP-diacylglycerol synthetase (n-C12:0) | 1,2-didodecanoyl-sn-glycerol 3-phosphate + CTP(4-) + hydron => CDP-1,2-didodecanoylglycerol + diphosphate(3-) | cytosol | - | IGLLOCOK_00931 and IGLLOCOK_00932 | -
__Ecoli_panGEMs__PGSA120: Phosphatidylglycerol synthase (n-C12:0) | CDP-1,2-didodecanoylglycerol + sn-glycerol 3-phosphate(2-) => Phosphatidylglycerophosphate (didodecanoyl, n-C12:0) + cytidine 5'-monophosphate(2-) + hydron | cytosol | - | IGLLOCOK_01484 | -
__Ecoli_panGEMs__PGPP120: Phosphatidylglycerol phosphate phosphatase (n-C14:0) | Phosphatidylglycerophosphate (didodecanoyl, n-C12:0) + H2O => Phosphatidylglycerol (didodecanoyl, n-C12:0) + phosphate | cytosol | - | IGLLOCOK_04588 or IGLLOCOK_00776 | -
__Ecoli_panGEMs__LPLIPAL2ATG120: Lysophospholipase L2 (acyltransferase, 2-acyl-glycerophosphoglycerol, n-C12:0) | 2-Acyl-sn-glycero-3-phosphoglycerol (n-C12:0) + Phosphatidylglycerol (didodecanoyl, n-C12:0) => Acyl phosphatidylglycerol (n-C12:0) + sn-glycero-3-phosphoglycerol(1-) | cytosol | - | IGLLOCOK_03526 | -
__Ecoli_panGEMs__LPLIPAL2ATE120: Lysophospholipase L2 (acyltransferase, 2-acyl-glycerophosphoethanolamine, n-C12:0) | 2-Acyl-sn-glycero-3-phosphoethanolamine (n-C12:0) + Phosphatidylglycerol (didodecanoyl, n-C12:0) => Acyl phosphatidylglycerol (n-C12:0) + glycerophosphatidylethanolamine | cytosol | - | IGLLOCOK_03526 | -
GPDDA2: Glycerophosphodiester phosphodiesterase (Glycerophosphoethanolamine) | glycerophosphatidylethanolamine + H2O => ethanolaminium(1+) + sn-glycerol 3-phosphate(2-) + hydron | cytosol | 3.1.4.2, 3.1.4.46 | IGLLOCOK_03111 | -
__Ecoli_panGEMs__G3PAT181: Glycerol-3-phosphate acyltransferase (C18:1) | Cis-octadec-11-enoyl-[acyl-carrier protein] (n-C18:1) + sn-glycerol 3-phosphate(2-) => 1-octadec-11-enoyl-sn-glycerol 3-phosphate + Acyl carrier protein | cytosol | - | IGLLOCOK_00537 and IGLLOCOK_03772 | -
__Ecoli_panGEMs__AGPAT181: 1-octadec-7-enoyl-sn-glycerol 3-phosphate O-acyltransferase (n-C18:1) | 1-octadec-11-enoyl-sn-glycerol 3-phosphate + Cis-octadec-11-enoyl-[acyl-carrier protein] (n-C18:1) => Acyl carrier protein + 1,2-dioctadec-11-enoyl-sn-glycerol 3-phosphate | cytosol | - | IGLLOCOK_02714 | -
__Ecoli_panGEMs__PGSA141: Phosphatidylglycerol synthase (n-C14:1) | CDP-1,2-ditetradec-7-enoylglycerol + sn-glycerol 3-phosphate(2-) => Phosphatidylglycerophosphate (ditetradec-7-enoyl, n-C14:1) + cytidine 5'-monophosphate(2-) + hydron | cytosol | - | IGLLOCOK_01484 | -
__Ecoli_panGEMs__PGPP141: Phosphatidylglycerol phosphate phosphatase (n-C14:1) | Phosphatidylglycerophosphate (ditetradec-7-enoyl, n-C14:1) + H2O => Phosphatidylglycerol (ditetradec-7-enoyl, n-C14:1) + phosphate | cytosol | - | IGLLOCOK_04588 or IGLLOCOK_00776 | -
__Ecoli_panGEMs__LPLIPAL2ATG141: Lysophospholipase L2 (acyltransferase, 2-acyl-glycerophosphoglycerol, n-C14:1) | 2-Acyl-sn-glycero-3-phosphoglycerol (n-C14:1) + Phosphatidylglycerol (ditetradec-7-enoyl, n-C14:1) => Acyl phosphatidylglycerol (n-C14:1) + sn-glycero-3-phosphoglycerol(1-) | cytosol | - | IGLLOCOK_03526 | -
__Ecoli_panGEMs__LPLIPAL2ATE141: Lysophospholipase L2 (acyltransferase, 2-acyl-glycerophosphoethanolamine, n-C14:1) | 2-Acyl-sn-glycero-3-phosphoethanolamine (n-C14:1) + Phosphatidylglycerol (ditetradec-7-enoyl, n-C14:1) => Acyl phosphatidylglycerol (n-C14:1) + glycerophosphatidylethanolamine | cytosol | - | IGLLOCOK_03526 | -
__Ecoli_panGEMs__PSD181: Phosphatidylserine decarboxylase (n-C18:1) | Phosphatidylserine (dioctadec-11-enoyl, n-C18:1) + hydron => Phosphatidylethanolamine (dioctadec-11-enoyl, n-C18:1) + CO2 | cytosol | - | IGLLOCOK_03891 | -
__Ecoli_panGEMs__CFAS180E: Cyclopropane fatty acid synthase (Phosphatidylethanolamine, n-C18:0) | Phosphatidylethanolamine (dioctadec-11-enoyl, n-C18:1) + 2 (S)-S-adenosyl-L-methionine => Cyclopropane phosphatidylethanolamine (dioctadec-11,12-cyclo-anoyl, n-C18:0 cyclo) + 2 S-adenosyl-L-homocysteine zwitterion + 2 hydron | cytosol | - | IGLLOCOK_01238 | -
__Ecoli_panGEMs__ACPPAT140: Acyl-(acyl carrier protein):phosphate acyltransferase (C14:0) | Myristoyl-ACP (n-C14:0ACP) + hydron + phosphate => Acyl carrier protein + Tetradecanoyl-phosphate (n-C14:0) | cytosol | - | IGLLOCOK_00537 and IGLLOCOK_00533 | -
__Ecoli_panGEMs__APG3PAT140: Acyl-phosphate:glycerol-3-phosphate acyltransferase (C14:0) | Tetradecanoyl-phosphate (n-C14:0) + sn-glycerol 3-phosphate(2-) => 1-tetradecanoyl-sn-glycerol 3-phosphate + hydron + phosphate | cytosol | - | IGLLOCOK_02752 | -
__Ecoli_panGEMs__AGPAT140: 1-tetradecanoyl-sn-glycerol 3-phosphate O-acyltransferase (n-C14:0) | 1-tetradecanoyl-sn-glycerol 3-phosphate + Myristoyl-ACP (n-C14:0ACP) => Acyl carrier protein + 1,2-dimyrsitoylphosphatidate(2-) | cytosol | - | IGLLOCOK_02714 | -
PAPA140: Phosphatidate phosphatase (n-C14:0) | H2O + 1,2-dimyrsitoylphosphatidate(2-) => 1,2 ditetradecanoylglycerol + phosphate | cytosol | - | IGLLOCOK_00776 | -
DAGK140: diacylglycerol kinase (n-C14:0) | 1,2 ditetradecanoylglycerol + ATP(4-) => ADP(3-) + hydron + 1,2-dimyrsitoylphosphatidate(2-) | cytosol | - | IGLLOCOK_03773 | -
__Ecoli_panGEMs__ACPPAT141: Acyl-(acyl carrier protein):phosphate acyltransferase (C14:1) | Cis-tetradec-7-enoyl-[acyl-carrier protein] (n-C14:1) + hydron + phosphate => Acyl carrier protein + Tetradecanoyl-phosphate (n-C14:1) | cytosol | - | IGLLOCOK_00537 and IGLLOCOK_00533 | -
__Ecoli_panGEMs__APG3PAT141: Acyl-phosphate:glycerol-3-phosphate acyltransferase (C14:1) | Tetradecanoyl-phosphate (n-C14:1) + sn-glycerol 3-phosphate(2-) => 1-tetradec-7-enoyl-sn-glycerol 3-phosphate + hydron + phosphate | cytosol | - | IGLLOCOK_02752 | -
__Ecoli_panGEMs__ACPPAT161: Acyl-(acyl carrier protein):phosphate acyltransferase (C16:1) | Cis-hexadec-9-enoyl-[acyl-carrier protein] (n-C16:1) + hydron + phosphate => Acyl carrier protein + Hexadecanoyl-phosphate (n-C16:1) | cytosol | - | IGLLOCOK_00537 and IGLLOCOK_00533 | -
__Ecoli_panGEMs__APG3PAT161: Acyl-phosphate:glycerol-3-phosphate acyltransferase (C16:1) | Hexadecanoyl-phosphate (n-C16:1) + sn-glycerol 3-phosphate(2-) => 1-hexadec-9-enoyl-sn-glycerol 3-phosphate + hydron + phosphate | cytosol | - | IGLLOCOK_02752 | -
__Ecoli_panGEMs__AGPAT161: 1-hexadec-7-enoyl-sn-glycerol 3-phosphate O-acyltransferase (n-C16:1) | 1-hexadec-9-enoyl-sn-glycerol 3-phosphate + Cis-hexadec-9-enoyl-[acyl-carrier protein] (n-C16:1) => Acyl carrier protein + 1,2-dihexadec-9-enoyl-sn-glycerol 3-phosphate | cytosol | - | IGLLOCOK_02714 | -
__Ecoli_panGEMs__ACPPAT180: Acyl-(acyl carrier protein):phosphate acyltransferase (C18:0) | Octadecanoyl-ACP (n-C18:0ACP) + hydron + phosphate => Acyl carrier protein + Octadecanoyl-phosphate (n-C18:0) | cytosol | - | IGLLOCOK_00537 and IGLLOCOK_00533 | -
__Ecoli_panGEMs__APG3PAT180: Acyl-phosphate:glycerol-3-phosphate acyltransferase (C18:0) | Octadecanoyl-phosphate (n-C18:0) + sn-glycerol 3-phosphate(2-) => 1-stearoyl-sn-glycero-3-phosphate(2-) + hydron + phosphate | cytosol | - | IGLLOCOK_02752 | -
__Ecoli_panGEMs__AGPAT180: 1-octadecanoyl-sn-glycerol 3-phosphate O-acyltransferase (n-C18:0) | 1-stearoyl-sn-glycero-3-phosphate(2-) + Octadecanoyl-ACP (n-C18:0ACP) => Acyl carrier protein + 1,2-dioctadecanoyl-sn-glycerol 3-phosphate | cytosol | - | IGLLOCOK_02714 | -
__Ecoli_panGEMs__PAPA180: Phosphatidate phosphatase (n-C18:0) | 1,2-dioctadecanoyl-sn-glycerol 3-phosphate + H2O => 1,2-dioctadecanoyl-sn-glycerol + phosphate | cytosol | - | IGLLOCOK_00776 | -
__Ecoli_panGEMs__DAGK180: Diacylglycerol kinase (n-C18:0) | 1,2-dioctadecanoyl-sn-glycerol + ATP(4-) => 1,2-dioctadecanoyl-sn-glycerol 3-phosphate + ADP(3-) + hydron | cytosol | - | IGLLOCOK_03773 | -
__Ecoli_panGEMs__ACPPAT120: Acyl-(acyl carrier protein):phosphate acyltransferase (C12:0) | Dodecanoyl-ACP (n-C12:0ACP) + hydron + phosphate => Acyl carrier protein + Dodecanoly-phosphate (n-C12:0) | cytosol | - | IGLLOCOK_00537 and IGLLOCOK_00533 | -
__Ecoli_panGEMs__APG3PAT120: Acyl-phosphate:glycerol-3-phosphate acyltransferase (C12:0) | Dodecanoly-phosphate (n-C12:0) + sn-glycerol 3-phosphate(2-) => 1-lauroyl-sn-glycerol 3-phosphate(2-) + hydron + phosphate | cytosol | - | IGLLOCOK_02752 | -
__Ecoli_panGEMs__AGPAT120: 1-tetradecanoyl-sn-glycerol 3-phosphate O-acyltransferase (n-C12:0) | 1-lauroyl-sn-glycerol 3-phosphate(2-) + Dodecanoyl-ACP (n-C12:0ACP) => Acyl carrier protein + 1,2-didodecanoyl-sn-glycerol 3-phosphate | cytosol | - | IGLLOCOK_02714 | -
__Ecoli_panGEMs__PAPA120: Phosphatidate phosphatase (n-C12:0) | 1,2-didodecanoyl-sn-glycerol 3-phosphate + H2O => 1,2-dilauroyl-sn-glycerol + phosphate | cytosol | - | IGLLOCOK_00776 | -
__Ecoli_panGEMs__DAGK120: Diacylglycerol kinase (n-C12:0) | 1,2-dilauroyl-sn-glycerol + ATP(4-) => 1,2-didodecanoyl-sn-glycerol 3-phosphate + ADP(3-) + hydron | cytosol | - | IGLLOCOK_03773 | -
__Ecoli_panGEMs__ACPPAT160: Acyl-(acyl carrier protein):phosphate acyltransferase (C16:0) | Palmitoyl-ACP (n-C16:0ACP) + hydron + phosphate => Acyl carrier protein + Hexadecanoyl-phosphate (n-C16:0) | cytosol | - | IGLLOCOK_00537 and IGLLOCOK_00533 | -
__Ecoli_panGEMs__APH160: Acylphosphatase (C16:0) | Hexadecanoyl-phosphate (n-C16:0) + H2O => 2 hydron + hexadecanoate + phosphate | cytosol | - | IGLLOCOK_00421 | -
__Ecoli_panGEMs__ACPPAT181: Acyl-(acyl carrier protein):phosphate acyltransferase (C18:1) | Cis-octadec-11-enoyl-[acyl-carrier protein] (n-C18:1) + hydron + phosphate => Acyl carrier protein + Octadecanoyl-phosphate (n-C18:1) | cytosol | - | IGLLOCOK_00537 and IGLLOCOK_00533 | -
__Ecoli_panGEMs__APG3PAT181: Acyl-phosphate:glycerol-3-phosphate acyltransferase (C18:1) | Octadecanoyl-phosphate (n-C18:1) + sn-glycerol 3-phosphate(2-) => 1-octadec-11-enoyl-sn-glycerol 3-phosphate + hydron + phosphate | cytosol | - | IGLLOCOK_02752 | -
__Ecoli_panGEMs__APH181: Acylphosphatase (C18:1) | Octadecanoyl-phosphate (n-C18:1) + H2O => 2 hydron + oleate + phosphate | cytosol | - | IGLLOCOK_00421 | -
__Ecoli_panGEMs__2AGPGAT181: 2-acyl-glycerophospho-glycerol acyltransferase (n-C18:1) | 2-Acyl-sn-glycero-3-phosphoglycerol (n-C18:1) + ATP(4-) + oleate => Phosphatidylglycerol (dioctadec-11-enoyl, n-C18:1) + adenosine 5'-monophosphate(2-) + diphosphate(3-) | cytosol | - | IGLLOCOK_02449 | -
__Ecoli_panGEMs__LPLIPAL2ATG181: Lysophospholipase L2 (acyltransferase, 2-acyl-glycerophosphoglycerol, n-C18:1) | 2-Acyl-sn-glycero-3-phosphoglycerol (n-C18:1) + Phosphatidylglycerol (dioctadec-11-enoyl, n-C18:1) => Acyl phosphatidylglycerol (n-C18:1) + sn-glycero-3-phosphoglycerol(1-) | cytosol | - | IGLLOCOK_03526 | -
__Ecoli_panGEMs__LPLIPAL2ATE181: Lysophospholipase L2 (acyltransferase, 2-acyl-glycerophosphoethanolamine, n-C18:1) | 2-Acyl-sn-glycero-3-phosphoethanolamine (n-C18:1) + Phosphatidylglycerol (dioctadec-11-enoyl, n-C18:1) => Acyl phosphatidylglycerol (n-C18:1) + glycerophosphatidylethanolamine | cytosol | - | IGLLOCOK_03526 | -
__Ecoli_panGEMs__CFAS180G: Cyclopropane fatty acid synthase (Phosphatidylglycerol, n-C18:0) | Phosphatidylglycerol (dioctadec-11-enoyl, n-C18:1) + 2 (S)-S-adenosyl-L-methionine => Cyclopropane phosphatidylglycerol (dioctadec-11,12-cyclo-anoyl, n-C18:0 cyclo) + 2 S-adenosyl-L-homocysteine zwitterion + 2 hydron | cytosol | - | IGLLOCOK_01238 | -
__Ecoli_panGEMs__2AGPEAT181: 2-acyl-glycerophospho-ethanolamine acyltransferase (n-C18:1) | 2-Acyl-sn-glycero-3-phosphoethanolamine (n-C18:1) + ATP(4-) + oleate => Phosphatidylethanolamine (dioctadec-11-enoyl, n-C18:1) + adenosine 5'-monophosphate(2-) + diphosphate(3-) | cytosol | - | IGLLOCOK_02449 | -
2AGPEAT160: 2-acyl-glycerophospho-ethanolamine acyltransferase (n-C16:0) | 2-hexadecanoyl-sn-glycero-3-phosphoethanolamine zwitterion + ATP(4-) + hexadecanoate => adenosine 5'-monophosphate(2-) + 1,2-dihexadecanoyl-sn-glycero-3-phosphoethanolamine zwitterion + diphosphate(3-) | cytosol | 2.3.1.40 | IGLLOCOK_02449 | -
__Ecoli_panGEMs__2AGPGAT160: 2-acyl-glycerophospho-glycerol acyltransferase (n-C16:0) | 2-Acyl-sn-glycero-3-phosphoglycerol (n-C16:0) + ATP(4-) + hexadecanoate => Phosphatidylglycerol (dihexadecanoyl, n-C16:0) + adenosine 5'-monophosphate(2-) + diphosphate(3-) | cytosol | - | IGLLOCOK_02449 | -
__Ecoli_panGEMs__LPLIPAL2ATG160: Lysophospholipase L2 (acyltransferase, 2-acyl-glycerophosphoglycerol, n-C16:0) | 2-Acyl-sn-glycero-3-phosphoglycerol (n-C16:0) + Phosphatidylglycerol (dihexadecanoyl, n-C16:0) => Acyl phosphatidylglycerol (n-C16:0) + sn-glycero-3-phosphoglycerol(1-) | cytosol | - | IGLLOCOK_03526 | -
__Ecoli_panGEMs__LPLIPAL2ATE160: Lysophospholipase L2 (acyltransferase, 2-acyl-glycerophosphoethanolamine, n-C16:0) | 2-hexadecanoyl-sn-glycero-3-phosphoethanolamine zwitterion + Phosphatidylglycerol (dihexadecanoyl, n-C16:0) => Acyl phosphatidylglycerol (n-C16:0) + glycerophosphatidylethanolamine | cytosol | - | IGLLOCOK_03526 | -
__Ecoli_panGEMs__APG3PAT160: Acyl-phosphate:glycerol-3-phosphate acyltransferase (C16:0) | Hexadecanoyl-phosphate (n-C16:0) + sn-glycerol 3-phosphate(2-) => 1-palmitoyl-sn-glycerol 3-phosphate(2-) + hydron + phosphate | cytosol | - | IGLLOCOK_02752 | -
__Ecoli_panGEMs__AGPAT160: 1-hexadecanoyl-sn-glycerol 3-phosphate O-acyltransferase (n-C16:0) | 1-palmitoyl-sn-glycerol 3-phosphate(2-) + Palmitoyl-ACP (n-C16:0ACP) => Acyl carrier protein + 1,2-dihexadecanoyl-sn-glycerol-3-phosphate(2-) | cytosol | - | IGLLOCOK_02714 | -
PAPA160: Phosphatidate phosphatase (n-C16:0) | H2O + 1,2-dihexadecanoyl-sn-glycerol-3-phosphate(2-) => 1,2-dipalmitoyl-sn-glycerol + phosphate | cytosol | 3.1.3.4 | IGLLOCOK_00776 | -
DAGK160: diacylglycerol kinase (n-C16:0) | 1,2-dipalmitoyl-sn-glycerol + ATP(4-) => ADP(3-) + hydron + 1,2-dihexadecanoyl-sn-glycerol-3-phosphate(2-) | cytosol | 2.7.1.107 | IGLLOCOK_03773 | -
__Ecoli_panGEMs__APH120: Acylphosphatase (C12:0) | Dodecanoly-phosphate (n-C12:0) + H2O => dodecanoate + 2 hydron + phosphate | cytosol | - | IGLLOCOK_00421 | -
__Ecoli_panGEMs__2AGPEAT120: 2-acyl-glycerophospho-ethanolamine acyltransferase (n-C12:0) | 2-Acyl-sn-glycero-3-phosphoethanolamine (n-C12:0) + ATP(4-) + dodecanoate => Phosphatidylethanolamine (didodecanoyl, n-C12:0) + adenosine 5'-monophosphate(2-) + diphosphate(3-) | cytosol | - | IGLLOCOK_02449 | -
__Ecoli_panGEMs__2AGPGAT120: 2-acyl-glycerophospho-glycerol acyltransferase (n-C12:0) | 2-Acyl-sn-glycero-3-phosphoglycerol (n-C12:0) + ATP(4-) + dodecanoate => Phosphatidylglycerol (didodecanoyl, n-C12:0) + adenosine 5'-monophosphate(2-) + diphosphate(3-) | cytosol | - | IGLLOCOK_02449 | -
__Ecoli_panGEMs__APH180: Acylphosphatase (C18:0) | Octadecanoyl-phosphate (n-C18:0) + H2O => 2 hydron + octadecanoate + phosphate | cytosol | - | IGLLOCOK_00421 | -
__Ecoli_panGEMs__2AGPGAT180: 2-acyl-glycerophospho-glycerol acyltransferase (n-C18:0) | 2-Acyl-sn-glycero-3-phosphoglycerol (n-C18:0) + ATP(4-) + octadecanoate => Phosphatidylglycerol (dioctadecanoyl, n-C18:0) + adenosine 5'-monophosphate(2-) + diphosphate(3-) | cytosol | - | IGLLOCOK_02449 | -
__Ecoli_panGEMs__LPLIPAL2ATE180: Lysophospholipase L2 (acyltransferase, 2-acyl-glycerophosphoethanolamine, n-C18:0) | 2-octadecanoyl-sn-glycero-3-phosphoethanolamine + Phosphatidylglycerol (dioctadecanoyl, n-C18:0) => Acyl phosphatidylglycerol (n-C18:0) + glycerophosphatidylethanolamine | cytosol | - | IGLLOCOK_03526 | -
2AGPEAT180: 2-acyl-glycerophospho-ethanolamine acyltransferase (n-C18:0) | 2-octadecanoyl-sn-glycero-3-phosphoethanolamine + ATP(4-) + octadecanoate => adenosine 5'-monophosphate(2-) + 1,2-distearoylphosphatidylethanolamine zwitterion + diphosphate(3-) | cytosol | 2.3.1.40 | IGLLOCOK_02449 | -
__Ecoli_panGEMs__APH161: Acylphosphatase (C16:1) | Hexadecanoyl-phosphate (n-C16:1) + H2O => 2 hydron + palmitoleate + phosphate | cytosol | - | IGLLOCOK_00421 | -
__Ecoli_panGEMs__2AGPEAT161: 2-acyl-glycerophospho-ethanolamine acyltransferase (n-C16:1) | 2-Acyl-sn-glycero-3-phosphoethanolamine (n-C16:1) + ATP(4-) + palmitoleate => Phosphatidylethanolamine (dihexadec-9enoyl, n-C16:1) + adenosine 5'-monophosphate(2-) + diphosphate(3-) | cytosol | - | IGLLOCOK_02449 | -
__Ecoli_panGEMs__2AGPGAT161: 2-acyl-glycerophospho-glycerol acyltransferase (n-C16:1) | 2-Acyl-sn-glycero-3-phosphoglycerol (n-C16:1) + ATP(4-) + palmitoleate => Phosphatidylglycerol (dihexadec-9-enoyl, n-C16:1) + adenosine 5'-monophosphate(2-) + diphosphate(3-) | cytosol | - | IGLLOCOK_02449 | -
__Ecoli_panGEMs__LPLIPAL2ATG161: Lysophospholipase L2 (acyltransferase, 2-acyl-glycerophosphoglycerol, n-C16:1) | 2-Acyl-sn-glycero-3-phosphoglycerol (n-C16:1) + Phosphatidylglycerol (dihexadec-9-enoyl, n-C16:1) => Acyl phosphatidylglycerol (n-C16:1) + sn-glycero-3-phosphoglycerol(1-) | cytosol | - | IGLLOCOK_03526 | -
__Ecoli_panGEMs__CFAS160G: Cyclopropane fatty acid synthase (Phosphatidylglycerol, n-C16:0) | Phosphatidylglycerol (dihexadec-9-enoyl, n-C16:1) + 2 (S)-S-adenosyl-L-methionine => Cyclopropane phosphatidylglycerol (dihexadec-9,10-cyclo-anoyl, n-C16:0 cyclo) + 2 S-adenosyl-L-homocysteine zwitterion + 2 hydron | cytosol | - | IGLLOCOK_01238 | -
__Ecoli_panGEMs__LPLIPAL2ATE161: Lysophospholipase L2 (acyltransferase, 2-acyl-glycerophosphoethanolamine, n-C16:1) | 2-Acyl-sn-glycero-3-phosphoethanolamine (n-C16:1) + Phosphatidylglycerol (dihexadec-9-enoyl, n-C16:1) => Acyl phosphatidylglycerol (n-C16:1) + glycerophosphatidylethanolamine | cytosol | - | IGLLOCOK_03526 | -
__Ecoli_panGEMs__APH141: Acylphosphatase (C14:1) | Tetradecanoyl-phosphate (n-C14:1) + H2O => 2 hydron + phosphate + myristoleate | cytosol | - | IGLLOCOK_00421 | -
__Ecoli_panGEMs__2AGPEAT141: 2-acyl-glycerophospho-ethanolamine acyltransferase (n-C14:1) | 2-Acyl-sn-glycero-3-phosphoethanolamine (n-C14:1) + ATP(4-) + myristoleate => Phosphatidylethanolamine (ditetradec-7-enoyl, n-C14:1) + adenosine 5'-monophosphate(2-) + diphosphate(3-) | cytosol | - | IGLLOCOK_02449 | -
__Ecoli_panGEMs__2AGPGAT141: 2-acyl-glycerophospho-glycerol acyltransferase (n-C14:1) | 2-Acyl-sn-glycero-3-phosphoglycerol (n-C14:1) + ATP(4-) + myristoleate => Phosphatidylglycerol (ditetradec-7-enoyl, n-C14:1) + adenosine 5'-monophosphate(2-) + diphosphate(3-) | cytosol | - | IGLLOCOK_02449 | -
__Ecoli_panGEMs__APH140: Acylphosphatase (C14:0) | Tetradecanoyl-phosphate (n-C14:0) + H2O => 2 hydron + phosphate + tetradecanoate | cytosol | - | IGLLOCOK_00421 | -
__Ecoli_panGEMs__2AGPEAT140: 2-acyl-glycerophospho-ethanolamine acyltransferase (n-C14:0) | PE(0:0/14:0) + ATP(4-) + tetradecanoate => Phosphatidylethanolamine (ditetradecanoyl, n-C14:0) + adenosine 5'-monophosphate(2-) + diphosphate(3-) | cytosol | - | IGLLOCOK_02449 | -
__Ecoli_panGEMs__2AGPGAT140: 2-acyl-glycerophospho-glycerol acyltransferase (n-C14:0) | 2-Acyl-sn-glycero-3-phosphoglycerol (n-C14:0) + ATP(4-) + tetradecanoate => Phosphatidylglycerol (ditetradecanoyl, n-C14:0) + adenosine 5'-monophosphate(2-) + diphosphate(3-) | cytosol | - | IGLLOCOK_02449 | -
__Ecoli_panGEMs__LPLIPAL2ATG140: Lysophospholipase L2 (acyltransferase, 2-acyl-glycerophosphoglycerol, n-C14:0) | 2-Acyl-sn-glycero-3-phosphoglycerol (n-C14:0) + Phosphatidylglycerol (ditetradecanoyl, n-C14:0) => Acyl phosphatidylglycerol (n-C14:0) + sn-glycero-3-phosphoglycerol(1-) | cytosol | - | IGLLOCOK_03526 | -
__Ecoli_panGEMs__LPLIPAL2ATE140: Lysophospholipase L2 (acyltransferase, 2-acyl-glycerophosphoethanolamine, n-C14:0) | PE(0:0/14:0) + Phosphatidylglycerol (ditetradecanoyl, n-C14:0) => Acyl phosphatidylglycerol (n-C14:0) + glycerophosphatidylethanolamine | cytosol | - | IGLLOCOK_03526 | -
__Ecoli_panGEMs__G3PAT140: Glycerol-3-phosphate acyltransferase (C14:0) | Myristoyl-ACP (n-C14:0ACP) + sn-glycerol 3-phosphate(2-) => 1-tetradecanoyl-sn-glycerol 3-phosphate + Acyl carrier protein | cytosol | - | IGLLOCOK_00537 and IGLLOCOK_03772 | -
__Ecoli_panGEMs__G3PAT160: Glycerol-3-phosphate acyltransferase (C16:0) | Palmitoyl-ACP (n-C16:0ACP) + sn-glycerol 3-phosphate(2-) => 1-palmitoyl-sn-glycerol 3-phosphate(2-) + Acyl carrier protein | cytosol | - | IGLLOCOK_00537 and IGLLOCOK_03772 | -
__Ecoli_panGEMs__G3PAT161: Glycerol-3-phosphate acyltransferase (C16:1) | Cis-hexadec-9-enoyl-[acyl-carrier protein] (n-C16:1) + sn-glycerol 3-phosphate(2-) => 1-hexadec-9-enoyl-sn-glycerol 3-phosphate + Acyl carrier protein | cytosol | - | IGLLOCOK_00537 and IGLLOCOK_03772 | -
__Ecoli_panGEMs__PGSA160: Phosphatidylglycerol synthase (n-C16:0) | CDP-dipalmitoyl-sn-glycerol(2-) + sn-glycerol 3-phosphate(2-) => Phosphatidylglycerophosphate (dihexadecanoyl, n-C16:0) + cytidine 5'-monophosphate(2-) + hydron | cytosol | - | IGLLOCOK_01484 | -
__Ecoli_panGEMs__PGPP160: Phosphatidylglycerol phosphate phosphatase (n-C16:0) | Phosphatidylglycerophosphate (dihexadecanoyl, n-C16:0) + H2O => Phosphatidylglycerol (dihexadecanoyl, n-C16:0) + phosphate | cytosol | - | IGLLOCOK_04588 or IGLLOCOK_00776 | -
__Ecoli_panGEMs__PGSA161: Phosphatidylglycerol synthase (n-C16:1) | CDP-1,2-dihexadec-9-enoylglycerol + sn-glycerol 3-phosphate(2-) => Phosphatidylglycerophosphate (dihexadec-9-enoyl, n-C16:1) + cytidine 5'-monophosphate(2-) + hydron | cytosol | - | IGLLOCOK_01484 | -
__Ecoli_panGEMs__PGPP161: Phosphatidylglycerol phosphate phosphatase (n-C16:1) | Phosphatidylglycerophosphate (dihexadec-9-enoyl, n-C16:1) + H2O => Phosphatidylglycerol (dihexadec-9-enoyl, n-C16:1) + phosphate | cytosol | - | IGLLOCOK_04588 or IGLLOCOK_00776 | -
__Ecoli_panGEMs__PGSA140: Phosphatidylglycerol synthase (n-C14:0) | CDP-1,2-ditetradecanoylglycerol + sn-glycerol 3-phosphate(2-) => Phosphatidylglycerophosphate (ditetradecanoyl, n-C14:0) + cytidine 5'-monophosphate(2-) + hydron | cytosol | - | IGLLOCOK_01484 | -
__Ecoli_panGEMs__PGPP140: Phosphatidylglycerol phosphate phosphatase (n-C14:0) | Phosphatidylglycerophosphate (ditetradecanoyl, n-C14:0) + H2O => Phosphatidylglycerol (ditetradecanoyl, n-C14:0) + phosphate | cytosol | - | IGLLOCOK_04588 or IGLLOCOK_00776 | -
__Ecoli_panGEMs__PGSA181: Phosphatidylglycerol synthase (n-C18:1) | CDP-1,2-dioctadec-11-enoylglycerol + sn-glycerol 3-phosphate(2-) => Phosphatidylglycerophosphate (dioctadec-11-enoyl, n-C18:1) + cytidine 5'-monophosphate(2-) + hydron | cytosol | - | IGLLOCOK_01484 | -
__Ecoli_panGEMs__PGPP181: Phosphatidylglycerol phosphate phosphatase (n-C18:1) | Phosphatidylglycerophosphate (dioctadec-11-enoyl, n-C18:1) + H2O => Phosphatidylglycerol (dioctadec-11-enoyl, n-C18:1) + phosphate | cytosol | - | IGLLOCOK_00776 or IGLLOCOK_04588 | -
__Ecoli_panGEMs__G3PAT180: Glycerol-3-phosphate acyltransferase (C18:0) | Octadecanoyl-ACP (n-C18:0ACP) + sn-glycerol 3-phosphate(2-) => 1-stearoyl-sn-glycero-3-phosphate(2-) + Acyl carrier protein | cytosol | - | IGLLOCOK_00537 and IGLLOCOK_03772 | -
__Ecoli_panGEMs__G3PAT120: Glycerol-3-phosphate acyltransferase (C12:0) | Dodecanoyl-ACP (n-C12:0ACP) + sn-glycerol 3-phosphate(2-) => 1-lauroyl-sn-glycerol 3-phosphate(2-) + Acyl carrier protein | cytosol | - | IGLLOCOK_00537 and IGLLOCOK_03772 | -
__Ecoli_panGEMs__CDAPPA120: CDP-Diacylglycerol pyrophostatase (n-C12:0) | CDP-1,2-didodecanoylglycerol + H2O => 1,2-didodecanoyl-sn-glycerol 3-phosphate + cytidine 5'-monophosphate(2-) + 2 hydron | cytosol | - | IGLLOCOK_03635 | -
__Ecoli_panGEMs__PSSA120: Phosphatidylserine syntase (n-C12:0) | CDP-1,2-didodecanoylglycerol + L-serine => Phosphatidylserine (didodecanoyl, n-C12:0) + cytidine 5'-monophosphate(2-) + hydron | cytosol | - | IGLLOCOK_02209 | -